Path2Models BMID000000142769: Synthesis and degradation of ketone bodies
Organism: Sulfolobus acidocaldarius Ron12/I
2 reactions and 8 genes.
The model assigns no subsystems; reactions are grouped by the KEGG pathway of their KEGG reaction, so a group may be only a fragment of its pathway. Arrows are two-way because the pipeline did not curate directions.

1. acetyl-CoA:acetoacetyl-CoA C-acetyltransferase (thioester-hydrolysing, carboxymethyl-forming) (MNXR2982_i), EC 2.3.3.10, 4.1.3.5
   H(+) + CoA + (3S)-3-hydroxy-3-methylglutaryl-CoA(5-) <-> acetoacetyl-CoA(4-) + H2O + acetyl-CoA(4-)  (intracellular)
   Genes: SACRON12I_RS06515 [SacRon12I_06635]

2. Acetyl-CoA:acetyl-CoA C-acetyltransferase (MNXR341_i), EC 2.3.1.16, 2.3.1.9
   CoA + acetoacetyl-CoA(4-) <-> 2 acetyl-CoA(4-)  (intracellular)
   Genes: SACRON12I_RS04600 [SacRon12I_04665] or SACRON12I_RS05310 [SacRon12I_05410] or SACRON12I_RS05345 [SacRon12I_05445] or SACRON12I_RS10680 [SacRon12I_11015] or SACRON12I_RS10790 [SacRon12I_11120] or SACRON12I_RS10795 [SacRon12I_11125] or SACRON12I_RS11070 [SacRon12I_11400]

Genes: SACRON12I_RS04600, SACRON12I_RS05310, SACRON12I_RS05345, SACRON12I_RS10680, SACRON12I_RS10790, SACRON12I_RS10795, SACRON12I_RS11070, SACRON12I_RS06515